One subsystem of blankName (saracardoso/Metabolic_Models), a genome-scale metabolic model of Homo sapiens: 21 reactions and 474 genes.

1. MAR08643, EC 3.1.1.1, 3.1.1.84, 3.1.1.56
   cocaine + H2O -> benzoate + ecgonine-methyl ester + H+  (cytosol)
   Genes: CES5A or CES3 or CES2 or CES1 Closed in the default model.

2. MAR08645, EC 3.1.1.84
   cocaine + H2O -> benzoate + ecgonine-methyl ester + H+  (endoplasmic reticulum)
   Genes: CES2

3. MAR09465, EC 3.2.1.10
   H2O + isomaltose -> 2 glucose  (extracellular)
   Genes: SI
   Evidence: PMID 17194452 Closed in the default model.

4. MAR09474, EC 2.1.1.6
   hippurate + SAM -> H+ + O-methylhippurate + SAH  (cytosol)
   Genes: COMT or LRRC51 or TOMT
   Evidence: PMID 4436409

5. MAR09483, EC 3.4.21.59
   2 H2O + kinetensin -> kinetensin 1-3 + kinetensin 4-8 + leucine  (extracellular)
   Genes: TPSD1 or TPSAB1 or TPSB2
   Evidence: PMID 1800960 Closed in the default model.

6. MAR09801, EC 2.7.1.81
   GTP + L-hydroxylysine <-> GDP + 5-Phosphonooxy-L-lysine  (cytosol)
   Genes: HYKK

7. MAR09807, EC 4.2.3.134
   H2O + 5-Phosphonooxy-L-lysine -> 2-aminoadipate 6-semialdehyde + H+ + NH3 + Pi  (cytosol)
   Genes: PHYKPL

8. MAR09556, EC 3.2.1.23
   H2O + lactose-6-phosphate -> lactose + Pi  (extracellular)
   Genes: LCT and GLB1L and GLB1 and TMPPE
   Evidence: PMID 3109378

9. MAR09561
   H2O + retinyl palmitate -> H+ + palmitate + retinol  (extracellular)
   Genes: CLPS
   Evidence: PMID 10769148, 8017323

10. MAR09571, EC 2.3.2.2
   gamma-glutamyl-beta-cyanoalanine + H2O -> glutamate + H+ + L-3-cyanoalanine  (extracellular)
   Genes: GGT5 or GGT1 or GGTLC2 or GGT7 or GGT2P or GGT6 or GGTLC3
   Evidence: PMID 1968061 Closed in the default model.

11. MAR09572, EC 2.3.2.2
   glutamate + 2 H+ + L-3-cyanoalanine -> CO2 + gamma-glutamyl-3-aminopropiononitrile + H2O  (extracellular)
   Genes: GGT5 or GGT1 or GGTLC2 or GGT7 or GGT2P or GGT6 or GGTLC3
   Evidence: PMID 1968061 Closed in the default model.

12. Formation of Alanylalanine, EC 6.3.2.4
   ATP + 2 D-alanine -> ADP + H+ + Pi + D-alanyl-D-alanine  (cytosol) Closed in the default model.

13. Hydrolysis of Alanylalanine
   H2O + D-alanyl-D-alanine -> 2 alanine  (cytosol)
   Genes: CNDP2 or CNDP1
   Evidence: PMID 6993048, 4652039, 4919261, 20178671, 12473676 Closed in the default model.

14. MAR09488, EC 2.7.11.19
   2 [phosphorylase B] + 4 ATP -> [phosphorylase A] + 4 ADP  (cytosol)
   Genes: (PHKA1 and PHKB and PHKG1) or PHKA2 or CALM2 or PHKG2 or CALM3 or CALM1

15. MAR09489, EC 3.1.3.17
   [phosphorylase A] + 4 H2O -> 2 [phosphorylase B] + 4 H+ + 4 Pi  (cytosol)

16. MAR09493, EC 2.7.11.18
   MAM00190c + ATP -> [myosin light chain]-phosphate + ADP  (cytosol)
   Genes: MYLK or MYLK2 or OBSL1 or MYLK3 or MYLK4 Closed in the default model.

17. MAR09494, EC 3.1.3.53
   [myosin light chain]-phosphate + H2O -> MAM00190c + H+ + Pi  (cytosol) Closed in the default model.

18. MAR09516, EC 3.1.3.43
   [pyruvate dehydrogenase (acetyl transferring)]-phosphate + H2O -> [pyruvate dehydrogenase (acetyl transferring)] + Pi  (cytosol)
   Genes: PDP1 or PDP2

19. MAR09517, EC 2.7.11.2
   [pyruvate dehydrogenase (acetyl transferring)] + ATP -> [pyruvate dehydrogenase (acetyl transferring)]-phosphate + ADP + H+  (cytosol)
   Genes: PDK4 or PDK2 or PDK3 or PDK1

20. MAR09577, EC 2.7.11.1, 2.7.11.8, 2.7.11.9, 2.7.11.10, 2.7.11.11, 2.7.11.12, 2.7.11.13, 2.7.11.17, 2.7.11.21, 2.7.11.22, 2.7.11.24, 2.7.11.25, 2.7.11.30, 2.7.12.1, 2.7.12.2
   [protein] + ATP -> ADP + phosphoprotein  (cytosol)
   Genes: (TGFBR1 and TGFBR2) or (IKBKB and CHUK) or (TRPM7 and TRPM6) or (CSNK2A2 and CSNK2A1) or (CDK8 and CDK19) or (RAF1 and BRAF) or CAMKK1 or PRKAR2B or MAP3K14 or MAP3K9 or CDKL3 or MARK4 or CDKL5 or CAMK1G or CDK11A or DYRK4 or MAP4K3 or MAP4K5 or CLK1 or PRKCH or VRK2 or MAP2K3 or DAPK2 or TRIO or MAPK9 or EIF2AK2 or CDK14 or CAMK2B or RIOK2 or CDK17 or WNK1 or HIPK2 or PKN2 or MAP2K4 or SLK or PRKCQ or CDK13 or PRKCZ or ROCK1 or MAST4 or MAPK6 or TESK2 or CSNK2A2 or CAMK2A or MAP4K4 or RPS6KA2 or MYO3B or PRKACA or RPS6KA6 or SPEG or MARK2 or STK10 or MAP3K13 or NUAK1 or MARK3 or MAP2K7 or PAK3 or ARAF or MKNK1 or MOK or STK17B or ULK2 or MAP3K4 or MAST2 or EIF2AK1 or NLK or AURKA or MAPKAPK5 or IRAK3 or MAP3K20 or MAP3K1 or MYO3A or SRPK1 or CDC7 or MAST3 or MKNK2 or MAPK1 or CDKL1 or VRK1 or RPS6KA5 or SGK2 or STK4 or CSNK2A1 or PAK5 or RIOK3 or PIM2 or CDK16 or STK24 or MAPK3 or SGK3 or RIPK2 or STK3 or MAP4K1 or DMPK or VRK3 or AURKC or DYRK1B or AKT2 or PRKD2 or MAST1 or CDK6 or PRKAG2 or LIMK1 or TESK1 or MAPK8 or BMPR1A or MAP3K8 or RPS6KB1 or PRKAR1A or MAP2K6 or MAPK10 or HIPK3 or CAMKK2 or MAK or MAPK14 or STK38 or CILK1 or PRP4K or TTK or CERT1 or CLK4 or CSNK1A1 or PRKAR2A or NEK11 or MAPKAPK3 or ACVR2B or NEK4 or ACVR1 or STK16 or PASK or STK25 or PRKD3 or AAK1 or MARK1 or AKT3 or CDK18 or NEK2 or RPS6KA1 or STK11 or SGK1 or NEK6 or NEK9 or MASTL or ACVR2A or CIT or PKN1 or CDK2 or ACVR1C or RIOK1 or GTF2F1 or STK35 or WNK4 or PRKCG or MAP2K2 or DYRK2 or PKMYT1 or EIF2AK4 or RIPK3 or PRKCSH or STK33 or PAK4 or MAP3K10 or PNCK or LATS1 or PRKAB2 or PRKAA1 or DSTYK or DCLK1 or CSNK1G2 or CDK7 or IRAK2 or CAMK1 or ROCK2 or ERN2 or STK26 or TAOK3 or SRPK2 or MAP3K7 or AMHR2 or CDK4 or ACVR1B or NEK3 or RPS6KC1 or CDK9 or PIM1 or RIPK1 or NEK1 or MAP2K5 or PAK6 or CDK15 or PRKG2 or BMPR1B or BMP2K or CDKL2 or ACVRL1 or MAP3K12 or TSSK4 or ULK3 or PDPK1 or MINK1 or CSNK1D or MAPK4 or HUNK or AKT1 or PLK4 or MAP3K6 or PRKACB or DYRK3 or MAP3K21 or CDC42BPA or CAMK2D or PLK2 or MYLK4 or TLK2 or CASK or TAF1 or PSKH2 or CAMK2G or PAK1 or ATM or CHEK1 or TAOK2 or LATS2 or CSNK1G3 or NEK7 or UHMK1 or CAMK4 or STK32B or PRKCA or LRRK1 or TNIK or TTN or CDK20 or MAPK13 or BUB1B or SMG1 or DYRK1A or PINK1 or PSKH1 or KALRN or PKN3 or BRSK1 or TAOK1 or SIK3 or NEK8 or RPS6KA4 or PRKAA2 or TSSK3 or MAPKAPK2 or HIPK1 or STK36 or NUAK2 or PRKCI or SNRK or PRKCD or STK17A or CDK5 or FASTK or PRKACG or WNK2 or MELK or STK32C or ILK or WEE1 or MAPK7 or PRKCB or PLK1 or CDK12 or DAPK3 or ULK4 or MAP4K2 or PBK or MLKL or MAP2K1 or CSNK1G1 or STK32A or BUB1 or MAP3K2 or SIK2 or CDK1 or DCLK2 or PRKCE or CDC42BPG or EIF2AK3 or TP53RK or MOS or OXSR1 or MAP3K11 or PLK3 or BRSK2 or ATR or RPS6KB2 or CLK2 or ULK1 or RPS6KA3 or TSSK6 or ERN1 or GAK or AURKB or CLK3 or CSNK1A1L or PAK2 or MAP3K15 or MAPK15 or LMTK1 or LIMK2 or CAMK1D or RIPK4 or TBK1 or CHEK2 or PRKX or IRAK1 or PRKD1 or SRPK3 or CDK10 or MAPK11 or PRKG1 or BCR or MAPK12 or PRKAR1B or SBK1 or LRRK2 or STK31 or PIK3R4 or WNK3 or DAPK1 or NEK5 or MAP3K5 or IRAK4 or PIM3 or TLK1 or STK39 or CDC42BPB or MAP3K3 or BMPR2 or WHR1 or CSNK2B or CDKL4 or TSSK2 or STK38L or TSSK1B or CSNK1E or WEE2 or CDK11B or CDK3 or PRKDC or IKBKE Closed in the default model.

21. MAR09578, EC 3.1.3.16
   H2O + phosphoprotein -> [protein] + H+ + Pi  (cytosol)
   Genes: (PPP3CA and PPP3R1) or (PPP2R1A and PPP2CA) or (PPP2CB and PPP2R1A and PPP2R2A) or PPP5C or PHLPP2 or CTDP1 or PPP2R3A or PPP2R2C or DUSP13B or DUSP12 or PHLPP1 or SSH1 or PPEF1 or PPM1F or CDKN3 or PPM1A or PPP3CB or DUSP3 or PTPMT1 or DUSP16 or EPM2A or DUSP22 or PPM1G or PPP6C or PPP1R3C or DUSP1 or DUSP4 or PPP3CC or RPAP2 or STYXL1 or DUSP9 or PPP1R1B or ILKAP or DUSP26 or PPP1R1A or PPP2R1B or PPM1B or DUSP5 or DUSP6 or SSH2 or DUSP10 or DUSP11 or CTDSP1 or CTDSPL or DUSP15 or PPP4C or PPP1R3A or PPEF2 or PPP2R2B or DUSP2 or DUSP23 or SSU72 or DUSP19 or PPM1K or DUSP7 or PPM1M or UBLCP1 or DUSP18 or PPP2R3B or PPM1D or PPP1CA or SSH3 or PPM1E or CTDSP2 or PPP1R2 or DUSP8 or PPP1CC or PPP3R2 or DUSP28 or DUSP29 or DUSP21 or STYXL2 or PPP1CB or PGAM5 or DUSP14 Closed in the default model.

Subsystem: Isolated